2702.467 (emmamglass/bacterialvaginosis_interactions): Glycerolipid metabolism
Organism: Gardnerella vaginalis
4 reactions and 5 genes.
The model file names no subsystems; reactions are grouped by the subsystem or pathway that their identifiers have in BiGG, VMH, KEGG or MetaCyc, so a group may be only a fragment of its pathway.
Gene identifiers with a prefix, such as gvg:HMPREF0421_20592, appear to be sequence matches in KEGG and can belong to other species.

- Glycerol-3-phosphate + H2O => Glycerol + Phosphate in the cytosol. Sn-Glycerol-3-Phosphate Phosphohydrolase (EC 3.1.3.21), encoded by gvg:HMPREF0421_20592 or goq:ACH46_11765.
- Diglucosyl-diacylglycerol + Phosphatidylglycerol <=> Glycerophosphoglycoglycerolipid + 1,2-Diacyl-sn-glycerol in the cytosol. Phosphatidylglycerol:Membrane-Derived-Oligosaccharide-D-Glucose Glycerophosphotransferase (EC 2.7.8.20), encoded by ctet:BN906_02139.
- 1,2-Diacyl-sn-glycerol + ATP <=> 1,2-diacyl-sn-glycerol 3-phosphate + ADP + H+ in the cytosol. ATP:1,2-diacylglycerol 3-phosphotransferase (EC 2.7.1.107), encoded by bcat:BBCT_0352.
- UDP-glucose + 1,2-Diacyl-sn-glycerol <=> Glcbeta1->3acyl2Gro + UDP in the cytosol. UDPglucose:1,2-diacylglycerol 3-D-glucosyltransferase (EC 2.4.1.157, 2.4.1.336), encoded by gvg:HMPREF0421_20434.

Genes: bcat:BBCT_0352, gvg:HMPREF0421_20592, goq:ACH46_11765, gvg:HMPREF0421_20434, ctet:BN906_02139